# Phospholipid Biosynthesis CL(10:0/16:0/18:0/20:1(11Z)) (PW756806)

Organism: Escherichia coli
Category: Metabolic

## Summary
Phospholipids are membrane components in E. coli. The major phospholipids of E. coli are phosphatidylethanolamine, phosphatidylglycerol and cardiolipin. All phospholipids contain sn-glycerol-3-phosphate esterified with fatty acids at the sn-1 and sn-2 positions. The reaction starts from a glycerone phosphate (dihydroxyacetone phosphate) produced in glycolysis. The glycerone phosphate is transformed to a sn-glycerol 3-phosphate (glycerol 3 phosphate) by NADPH driven glycerol-3-phosphate dehydrogenase. Sn-glycerol 3-phosphate is transformed to a 1-acyl-sn-glycerol 3-phosphate(1-oleyl-2-lyso-phosphatidate , 1-palmitoylglycerol 3-phosphate , 1-stearoyl-sn-glycerol 3-phosphate). This can be achieve by a sn-glycerol-3-phosphate 1-0-acyltransferase that interacts either with a long-chain acyl-CoA or with an acyl-[acp]. The 1-acyl-sn-glycerol 3-phosphate is transformed into a 1,2-diacyl-sn-glycerol 3-phosphate through a 1-acylglycerol-3-phosphate O-acyltransferase. This compound is then converted into a CPD-diacylglycerol through a CTP (phosphatidate cytididyltransferase. CPD-diacylglycerol can be transformed either to a L-1-phosphatidylserine or a L-1-phosphatidylglycerol-phosphate through a phosphatidylserine synthase or a phosphatidylglycerophosphate synthase respectively. The L-1-phosphatidylserine transforms into L-1-phosphatidylethanolamine through a phosphatidylserine decarboxylase, o the other hand L-1-phosphatidylglycerol-phosphate gets transformed into a L-1-phosphatidyl-glycerol through a phosphatidylglycerophosphatase. These 2 products combines produce a cardiolipin and a ethanolamine. The L-1 phosphatidyl-glycerol can also interact with cardiolipin synthase resulting in a glycerol and a cardiolipin.

## Proteins
Pyruvate dehydrogenase

## Genes in the diagram
gpsA, plsB, plsC, cdsA, pssA, psd, pgsA, pgpB, pgpA, clsC

## Metabolites
Carbon dioxide; CDP-DG(10:0/16:0); Coenzyme A; Cytidine monophosphate; Cytidine triphosphate; Decanoyl-CoA; DG(10:0/16:0/0:0); Dihydroxyacetone phosphate; Ethanolamine; Glycerol 3-phosphate; Hydrogen Ion; L-Serine; LysoPA(10:0/0:0); NADP; NADPH; PE(10:0/16:0); PG(10:0/16:0); PGP(10:0/16:0); Phosphate; PS(10:0/16:0); Pyrophosphate; Water

## References
PMID 26443744